One subsystem of UTI89 (PaulineGHG/aucomana), a genome-scale metabolic model of an organism or community that the file does not name: 3 reactions and 9 genes.

1. dihydrolipoamide dehydrogenase
   a [pyruvate dehydrogenase E2 protein] N6-dihydrolipoyl-L-lysine + NAD+ => a [pyruvate dehydrogenase E2 protein] N6-lipoyl-L-lysine + NADH + H+  (cytosol)
   Genes: (UTI89_C0129) or (UTI89_C0128) or (UTI89_C0125) or (UTI89_C0874) or (UTI89_C0127) or (UTI89_C5027)

2. pyruvate dehydrogenase E1 component
   pyruvate + a [pyruvate dehydrogenase E2 protein] N6-lipoyl-L-lysine + H+ => a [pyruvate dehydrogenase E2 protein] N6-S-acetyldihydrolipoyl-L-lysine + CO2  (cytosol)
   Genes: (UTI89_C0127) or (UTI89_C0128) or (UTI89_C0874) or (UTI89_C3373) or (UTI89_C3372)

3. putative dihydrolipoyllysine-residue acetyltransferase yfbB
   coenzyme A + a [pyruvate dehydrogenase E2 protein] N6-S-acetyldihydrolipoyl-L-lysine => acetyl-CoA + a [pyruvate dehydrogenase E2 protein] N6-dihydrolipoyl-L-lysine  (cytosol)
   Genes: (UTI89_C0128) or (UTI89_C0874) or (UTI89_C0127) or (UTI89_C2547)

Subsystem: pyruvate decarboxylation to acetyl CoA